Cardiolipin Biosynthesis CL(8:0/i-12:0/13:0/15:0) (SMP0428287)

Organism: Mus musculus
Category: Metabolite Pathway / Metabolic

Summary
Cardiolipin (CL) is an important component of the inner mitochondrial membrane where it constitutes about 20% of the total lipid composition. It is essential for the optimal function of numerous enzymes that are involved in mitochondrial energy metabolism (Wikipedia). Cardiolipin biosynthesis occurs mainly in the mitochondria, but there also exists an alternative synthesis route for CDP-diacylglycerol that takes place in the endoplasmic reticulum. This second route may supplement this pathway. All membrane-localized enzymes are coloured dark green in the image. First, dihydroxyacetone phosphate (or glycerone phosphate) from glycolysis is used by the cytosolic enzyme glycerol-3-phosphate dehydrogenase [NAD(+)] to synthesize sn-glycerol 3-phosphate. Second, the mitochondrial outer membrane enzyme glycerol-3-phosphate acyltransferase esterifies an acyl-group to the sn-1 position of sn-glycerol 3-phosphate to form 1-acyl-sn-glycerol 3-phosphate (lysophosphatidic acid or LPA). Third, the enzyme 1-acyl-sn-glycerol-3-phosphate acyltransferase converts LPA into phosphatidic acid (PA or 1,2-diacyl-sn-glycerol 3-phosphate) by esterifying an acyl-group to the sn-2 position of the glycerol backbone. PA is then transferred to the inner mitochondrial membrane to continue cardiolipin synthesis. Fourth, magnesium-dependent phosphatidate cytidylyltransferase catalyzes the conversion of PA into CDP-diacylglycerol. Fifth, CDP-diacylglycerol--glycerol-3-phosphate 3-phosphatidyltransferase synthesizes phosphatidylglycerophosphate (PGP). Sixth, phosphatidylglycerophosphatase and protein-tyrosine phosphatase dephosphorylates PGP to form phosphatidylglycerol (PG). Last, cardiolipin synthase catalyzes the synthesis of cardiolipin by transferring a phosphatidyl group from a second CDP-diacylglycerol to PG. It requires a divalent metal cation cofactor.

Reactions among these elements
1. Dihydroxyacetone phosphate + NADH => Glycerol 3-phosphate + NAD; catalyst: Glycerol-3-phosphate dehydrogenase [NAD(+)], cytoplasmic (Gpd1)
2. Octanoyl-CoA + Glycerol 3-phosphate => Coenzyme A + LysoPA(8:0/0:0); catalyst: Glycerol-3-phosphate acyltransferase (Gpam)
3. LysoPA(8:0/0:0) + Isododecanoyl-CoA => Coenzyme A + PA(8:0/i-12:0); catalyst: 1-Acyl-sn-glycerol-3-phosphate acyltransferase epsilon

Proteins
Glycerol-3-phosphate dehydrogenase [NAD(+)], cytoplasmic (Gpd1, P13707); Glycerol-3-phosphate dehydrogenase [NAD(+)], cytoplasmic (Gpd1, Q5DTS5); 1-Acyl-sn-glycerol-3-phosphate acyltransferase epsilon (Agpat5, Q9D1E8); 1-acyl-sn-glycerol-3-phosphate acyltransferase epsilon (Agpat5, Q8CGN6); Phosphatidate cytidylyltransferase 2 (Cds2, Q99L43); Phosphatidate cytidylyltransferase 2 (Cds2, Q6NSU1); CDP-diacylglycerol--glycerol-3-phosphate 3-phosphatidyltransferase, mitochondrial (Pgs1, Q8BHF7); CDP-diacylglycerol--glycerol-3-phosphate 3-phosphatidyltransferase, mitochondrial (Pgs1, Q8R4R7); Phosphatidylglycerophosphatase and protein-tyrosine phosphatase 1 (Ptpmt1, Q66GT5); Phosphatidylglycerophosphatase and protein-tyrosine phosphatase 1 (Ptpmt1, Q9D622); Glycerol-3-phosphate acyltransferase; Cardiolipin synthase

Genes in the diagram
Gpam, Crls1

Metabolites
Coenzyme A; Cytidine monophosphate; Cytidine triphosphate; Dihydroxyacetone phosphate; Glycerol 3-phosphate; Hydrogen Ion; Isododecanoyl-CoA; LysoPA(8:0/0:0); NAD; NADH; Octanoyl-CoA; PA(8:0/i-12:0); PG(16:0/16:0); Phosphate; Pyrophosphate; Water

References
PMID 3027100, PMID 3755721, PMID 3015943, PMID 1721057, PMID 16682971, PMID 16141072